Peptidoglycan biosynthesis in Streptococcus agalactiae CNCTC 10/84
Subsystem of 1427374.3 (emmamglass/PATHGENN), a genome-scale metabolic model of Streptococcus agalactiae CNCTC 10/84. It holds 7 reactions and 11 genes.
The model file names no subsystems; reactions are grouped by the subsystem or pathway that their identifiers have in BiGG, VMH, KEGG or MetaCyc, so a group may be only a fragment of its pathway.
The model names genes by KEGG entries, such as lsg:lse_1999. These are probably homologs, not this organism's own genes.

1. Undecaprenyl-diphosphate phosphohydrolase, EC 3.6.1.27
   Bactoprenyl diphosphate + H2O -> Undecaprenylphosphate + Phosphate + 2 H+  (cytosol)
   Genes: lsg:lse_1999 or sagn:W903_1418 or psed:DM292_00360 or sagn:W903_0196

2. Udpmurac(Oyl-L-Ala-D-Gamma-Glu-L-Lys-D-Ala-D-Ala):Undecaprenyl-Phosphate Phospho-N-Acetylmuramoyl-Pentapeptide-Transferase, EC 2.7.8.13
   UDPMurAc(oyl-L-Ala-D-gamma-Glu-L-Lys-D-Ala-D-Ala) + Undecaprenylphosphate <-> MurAc(oyl-L-Ala-D-gamma-Glu-L-Lys-D-Ala-D-Ala)-diphospho- undecaprenol + UMP  (cytosol)
   Genes: sagr:SAIL_3590

3. Udp-N-Acetylmuramoyl-L-Alanyl-Gamma-D-Glutamyl-Meso-2,6-Diaminopimeloyl-D-Alanyl-D-Alanine:Undecaprenyl-Phosphate Phospho-N-Acetylmuramoyl-Pentapeptide-Transferase, EC 2.7.8.13
   Undecaprenylphosphate + UDP-N-acetylmuramoyl-L-alanyl-D-glutamyl-6-carboxy-L-lysyl-D-alanyl- D-alanine <-> Undecaprenyl-diphospho-N-acetylmuramoyl-L-alanyl-D-glutamyl-meso-2-6-diaminopimeloyl-D-alanyl-D-alanine + UMP  (cytosol)
   Genes: sagr:SAIL_3590

4. Udp-N-Acetyl-D-Glucosamine:Undecaprenyl-Diphospho-N-Acetylmuramoyl-L-Alanyl-Gamma-D-Glutamyl-Meso-2,6-Diaminopimeloyl-D-Alanyl-D-Alanine 4-Beta-N-Acetylglucosaminlytransferase, EC 2.4.1.227
   Undecaprenyl-diphospho-N-acetylmuramoyl-L-alanyl-D-glutamyl-meso-2-6-diaminopimeloyl-D-alanyl-D-alanine + UDP-N-acetylglucosamine <-> Undecaprenyl-diphospho-N-acetylmuramoyl--N-acetylglucosamine-L-ala-D-glu-meso-2-6-diaminopimeloyl-D-ala-D-ala + UDP  (cytosol)
   Genes: sagn:W903_0599

5. Udp-N-Acetyl-D-Glucosamine:N-Acetyl-Alpha-D-Muramyl(Oyl-L-Ala-Gamma-D-Glu-L-Lys-D-Ala-D-Ala)-Diphosphoundecaprenol 4-Beta-N-Acetylglucosaminlytransferase, EC 2.4.1.227
   UDP-N-acetylglucosamine + MurAc(oyl-L-Ala-D-gamma-Glu-L-Lys-D-Ala-D-Ala)-diphospho- undecaprenol <-> Undecaprenyl-diphospho-N-acetylmuramoyl-(N-acetylglucosamine)-L-alanyl-gamma-D-glutamyl-L-lysyl-D-alanyl-D-alanine + UDP  (cytosol)
   Genes: sagn:W903_0599

6. Udp-N-Acetylmuramoyl-L-Alanyl-D-Glutamate:L-Lysine Gamma-Ligase (Adp-Forming), EC 6.3.2.7
   L-Lysine + UDP-N-acetylmuramoyl-L-alanyl-D-glutamate + ATP -> UDP-N-acetylmuramoyl-L-alanyl-D-glutamyl-L-lysine + ADP + Phosphate + H+  (cytosol)
   Genes: san:gbs1461

7. Udp-N-Acetylmuramoyl-L-Alanyl-D-Glutamyl-L-Lysine:Alanyl-D-Alanine Ligase (Adp-Forming), EC 6.3.2.10
   UDP-N-acetylmuramoyl-L-alanyl-D-glutamyl-L-lysine + ATP + Ala-Ala <-> UDP-N-acetylmuramoyl-L-alanyl-D-glutamyl-L-lysyl-D-alanyl-D-alanine + ADP + Phosphate + H+  (cytosol)
   Genes: hmo:HM1_1592 or slac:SKTS_14590 or halk:CUU95_12670 or sagn:W903_0859

Genes: lsg:lse_1999, sagn:W903_1418, psed:DM292_00360, sagn:W903_0196, hmo:HM1_1592, slac:SKTS_14590, halk:CUU95_12670, sagn:W903_0859, san:gbs1461, sagr:SAIL_3590, sagn:W903_0599